AGORA2 Staphylococcus aureus 16K: Glycine, serine, alanine, and threonine metabolism
Organism: Staphylococcus aureus 16K
22 reactions and 23 genes.

1. aspartate kinase, irreversible
   L-aspartate + ATP -> 4-Phospho-L-aspartate + ADP  (cytosol)
   Genes: 908247.3.1591.peg or 908247.3.95.peg

2. aspartate-semialdehyde dehydrogenase, EC 1.2.1.11
   L-Aspartate 4-semialdehyde + NADP+ + phosphate <-> 4-Phospho-L-aspartate + H+ + NADPH  (cytosol)
   Genes: 908247.3.96_2.peg
   MetaNetX MNXR832

3. choline dehydrogenase, EC 1.1.1.-, 1.1.1.1
   Choline + NAD+ -> betaine aldehyde + H+ + NADH  (cytosol)
   Genes: EOQ_RS12395
   Rhea 33054; KEGG R08557; MetaNetX MNXR96697

4. betaine-aldehyde dehydrogenase, EC 1.2.1.8
   betaine aldehyde + H2O + NAD+ -> glycine betaine + 2 H+ + NADH  (cytosol)
   Genes: EOQ_RS12400
   Rhea 15308; KEGG R02565; MetaNetX MNXR96237

5. betaine-aldehyde dehydrogenase, EC 1.2.1.8
   betaine aldehyde + H2O + NADP+ -> glycine betaine + 2 H+ + NADPH  (cytosol)
   Genes: EOQ_RS12400
   Rhea 30070; KEGG R02566; MetaNetX MNXR96238

6. glycerate dehydrogenase, EC 1.1.1.29
   H+ + 3-hydroxypyruvate + NADH <-> D-glycerate + NAD+  (cytosol)
   Genes: EOQ_RS01290 or EOQ_RS06430
   MetaNetX MNXR2769

7. Glycerate dehydrogenase (NADP), EC 1.1.1.79, 1.1.1.81
   H+ + 3-hydroxypyruvate + NADPH <-> D-glycerate + NADP+  (cytosol)
   Genes: EOQ_RS06430 or EOQ_RS01290
   MetaNetX MNXR3016

8. homoserine dehydrogenase (NADH), EC 1.1.1.3
   L-homoserine + NAD+ <-> L-Aspartate 4-semialdehyde + H+ + NADH  (cytosol)
   Genes: 908247.3.1590.peg
   MetaNetX MNXR3044

9. homoserine dehydrogenase (NADPH), EC 1.1.1.3
   L-homoserine + NADP+ <-> L-Aspartate 4-semialdehyde + H+ + NADPH  (cytosol)
   Genes: 908247.3.1590.peg
   MetaNetX MNXR3045

10. homoserine kinase, EC 2.7.1.39
   ATP + L-homoserine -> ADP + H+ + O-phosphonato-L-homoserine(2-)  (cytosol)
   Genes: 908247.3.1588_6.peg
   Rhea 13988; KEGG R01771; MetaNetX MNXR100737

11. Threonine Synthase, EC 4.2.3.1
   H2O + O-phosphonato-L-homoserine(2-) -> phosphate + L-threonine  (cytosol)
   Genes: 908247.3.1589.peg
   KEGG R01466; MetaNetX MNXR104846

12. Threonine aldolase
   L-threonine -> Acetaldehyde + Glycine  (cytosol)
   Genes: 908247.3.1603.peg

13. glycine-cleavage complex, EC 1.4.4.2
   Glycine + H+ + Lipoylprotein -> S-Aminomethyldihydrolipoylprotein + CO2  (cytosol)
   Genes: EOQ_RS05400 or EOQ_RS05395
   MetaNetX MNXR55549

14. glycine cleavage complex, EC 2.1.2.10
   S-Aminomethyldihydrolipoylprotein + 5,6,7,8-Tetrahydrofolate -> Dihydrolipolprotein + 5,10-Methylenetetrahydrofolate + Ammonium  (cytosol)
   Genes: EOQ_RS00210 and EOQ_RS05390
   MetaNetX MNXR82977

15. glycine-cleavage complex, EC 1.8.1.4
   Dihydrolipolprotein + NAD+ -> H+ + Lipoylprotein + NADH  (cytosol)
   Genes: (unknown gene and EOQ_RS00210) or (EOQ_RS00210 and EOQ_RS05400 and EOQ_RS05395)
   MetaNetX MNXR2572

16. Glycine Hydroxymethyltransferase, Reversible, EC 2.1.2.1
   L-serine + 5,6,7,8-Tetrahydrofolate <-> Glycine + H2O + 5,10-Methylenetetrahydrofolate  (cytosol)
   Genes: 908247.3.747.peg
   Rhea 15484; KEGG R00945; MetaNetX MNXR100142

17. glycine C-acetyltransferase irreversible
   Acetyl-CoA + Glycine -> L-2-amino-3-oxobutanoic acid + CoA  (cytosol)
   Genes: 908247.3.1986_4.peg

18. L-threonine dehydrogenase, EC 1.1.1.103
   NAD+ + L-threonine -> L-2-amino-3-oxobutanoic acid + H+ + NADH  (cytosol)
   Genes: 908247.3.1983.peg
   MetaNetX MNXR69968

19. L-Threonine Deaminase, EC 4.3.1.19
   L-threonine -> 2-Oxobutanoate + Ammonium  (cytosol)
   Genes: 908247.3.1094_2.peg or 908247.3.2633_3.peg
   KEGG R00996; MetaNetX MNXR104714

20. 3-Phospho-D-glycerateNAD+ 2-oxidoreductase, EC 1.1.1.95
   3-Phospho-D-glycerate + NAD+ <-> 3-phosphonatooxypyruvate(3-) + H+ + NADH  (cytosol)
   Genes: 908247.3.195.peg
   MetaNetX MNXR4184

21. Phosphoserine Transaminase, EC 2.6.1.52
   3-phosphonatooxypyruvate(3-) + L-glutamate -> 2-Oxoglutarate + O-Phospho-L-serine  (cytosol)
   Genes: 908247.3.196_3.peg
   Rhea 14332; KEGG R04173; MetaNetX MNXR103225

22. Phosphoserine Phosphatase (L-Serine), EC 3.1.3.3
   H2O + O-Phospho-L-serine -> phosphate + L-serine  (cytosol)
   Genes: 908247.3.194_4.peg
   Rhea 21211; KEGG R00582; MetaNetX MNXR103260